Model Exported from COBRA Toolbox (emilpaulitz/PCM): Reactions with no subsystem (part 1 of 3)
Organism: an organism or community that the file does not name
676 reactions and 525 genes.

- prot_pool => prot_A0A1I9LMN9 in the chloroplast. usage_prot_A0A1I9LMN9, encoded by At3g55870.
- prot_pool => prot_B5X4Z4 in the chloroplast. usage_prot_B5X4Z4, encoded by At4g37670.
- prot_pool => prot_B9DFU2 in the chloroplast. usage_prot_B9DFU2, encoded by At2g26170.
- prot_pool => prot_B9DHD3 in the chloroplast. usage_prot_B9DHD3, encoded by At5g10330.
- prot_pool => prot_F4I907 in the chloroplast. usage_prot_F4I907, encoded by At1g17650.
- prot_pool => prot_F4IPY2 in the chloroplast. usage_prot_F4IPY2, encoded by At2g31170.
- prot_pool => prot_F4JHA2 in the chloroplast. usage_prot_F4JHA2, encoded by At4g02260.
- prot_pool => prot_F4JJT9 in the chloroplast. usage_prot_F4JJT9, encoded by At4g33760.
- prot_pool => prot_F4KE63 in the chloroplast. usage_prot_F4KE63, encoded by At5g16715.
- prot_pool => prot_G00007 in the chloroplast. usage_prot_G00007, encoded by ATBur_0_1G44530.
- prot_pool => prot_G00019 in the chloroplast. usage_prot_G00019, encoded by ATBur_0_1G17180.
- prot_pool => prot_G00022 in the chloroplast. usage_prot_G00022, encoded by ATBur_0_1G24620.
- prot_pool => prot_G00025 in the chloroplast. usage_prot_G00025, encoded by ATBur_0_1G62230.
- prot_pool => prot_G00026 in the chloroplast. usage_prot_G00026, encoded by ATBur_0_1G33020.
- prot_pool => prot_G00028 in the chloroplast. usage_prot_G00028, encoded by ATBur_0_1G37860.
- prot_pool => prot_G00036 in the chloroplast. usage_prot_G00036, encoded by ATBur_0_1G47470.
- prot_pool => prot_G00039 in the chloroplast. usage_prot_G00039, encoded by ATBur_0_1G12070.
- prot_pool => prot_G00040 in the chloroplast. usage_prot_G00040, encoded by ATBur_0_1G27260.
- prot_pool => prot_G00044 in the chloroplast. usage_prot_G00044, encoded by ATBur_0_1G30670.
- prot_pool => prot_G00054 in the chloroplast. usage_prot_G00054, encoded by ATBur_0_1G69980.
- prot_pool => prot_G00056 in the chloroplast. usage_prot_G00056, encoded by ATBur_0_1G17300.
- Cysteine + [Protein]-L-cysteine + 0.780148 prot_G00056 => L-Alanine + [Protein]-S-sulfanyl-L-cysteine in the chloroplast. L-cysteine:sulfur-acceptor sulfurtransferase (EC 2.8.1.7), encoded by ATBur_0_1G17300.
- L-Alanine + [Protein]-S-sulfanyl-L-cysteine + 0.780148 prot_G00056 => Cysteine + [Protein]-L-cysteine in the chloroplast. L-cysteine:sulfur-acceptor sulfurtransferase (reversible) (EC 2.8.1.7), encoded by ATBur_0_1G17300.
- Acetate + 2 H+, proton + Sulfite + Cysteine + Thioredoxin disulfide + 0.00533231 prot_P47999 => Thiosulfate + Thioredoxin + O-Acetyl-L-serine in the chloroplast. O3-acetyl-L-serine:thiosulfate 2-amino-2-carboxyethyltransferase (reducing, L-cysteine-forming); (reversible) (EC 2.5.1.47), encoded by At2g43750.
- Thiosulfate + Thioredoxin + O-Acetyl-L-serine + 0.0498755 prot_P47999 => Acetate + 2 H+, proton + Sulfite + Cysteine + Thioredoxin disulfide in the chloroplast. O3-acetyl-L-serine:thiosulfate 2-amino-2-carboxyethyltransferase (reducing, L-cysteine-forming); (EC 2.5.1.47), encoded by At2g43750.
- H2O, water + NADH + 2 H+, proton + 0.44804 prot_standard => (6S)-6beta-Hydroxy-1,4,5,6-tetrahydronicotinamide-adenine dinucleotide in the chloroplast. spontaneous NADH damaging; MNXR117736, no gene assigned.
- NADH + H+, proton + Glutathione disulfide + 0.28052 prot_G00950 => 2 Glutathione + NAD+ in the chloroplast. glutathione:NAD+ oxidoreductase (reversible) (EC 1.8.1.7), encoded by ATBur_0_3G49880.
- 2 Glutathione + NAD+ + 0.261826 prot_G00950 => NADH + H+, proton + Glutathione disulfide in the chloroplast. glutathione:NAD+ oxidoreductase (EC 1.8.1.7), encoded by ATBur_0_3G49880.
- Glutamate + H+, proton + 0.44804 prot_standard => D-Glutamate in the chloroplast. glutamate racemase (EC 5.1.1.3), no gene assigned. Evidence exists only for production of D-glutamate, so there must be some way to get rid of it
- D-Glutamate + 0.44804 prot_standard => Glutamate + H+, proton in the chloroplast. glutamate racemase (reversible) (EC 5.1.1.3), no gene assigned. Evidence exists only for production of D-glutamate, so there must be some way to get rid of it
- Phosphoenolpyruvate + H+, proton + Guanosine diphosphate + 0.00453322 prot_G00325 + 0.00474052 prot_G00918 => Pyruvate + Guanosine triphosphate in the chloroplast. GTP:pyruvate 2-O-phosphotransferase (EC 2.7.1.40), encoded by ATBur_0_1G38820 and ATBur_0_3G32200.
- Pyruvate + D-Glutamate + 0.0335498 prot_Q8L493 => alpha-Ketoglutarate, 2-Oxoglutarate + H+, proton + D-Alanine in the chloroplast. D-alanine:2-oxoglutarate aminotransferase (reversible) (EC 2.6.1.21), encoded by At5g57850. Imported from aragem model, gpr from Uniprot
- alpha-Ketoglutarate, 2-Oxoglutarate + H+, proton + D-Alanine + 0.0335498 prot_Q8L493 => Pyruvate + D-Glutamate in the chloroplast. D-alanine:2-oxoglutarate aminotransferase (EC 2.6.1.21), encoded by At5g57850. Imported from aragem model, gpr from Uniprot
- Pyruvate + H+, proton + (R)-N6-lipoyl-L-lysyl-[protein] + 0.0225383 prot_G00304 => (R)-N6-(S8-acetyldihydrolipoyl)-L-lysine residue + CO2, carbon dioxide in the chloroplast. pyruvate:[dihydrolipoyllysine-residue acetyltransferase]-lipoyllysine 2-oxidoreductase (decarboxylating, acceptor-acetylating) (EC 1.2.4.1), encoded by ATBur_0_1G10090.
- NADPH + CO2, carbon dioxide + 0.44804 prot_standard => NADP+ + Formate in the chloroplast. formate:NADP+ oxidoreductase (reversible) (EC 1.17.1.10), no gene assigned. Evidence and GPR from Uniprot or BRENDA
- NADP+ + Formate + 0.44804 prot_standard => NADPH + CO2, carbon dioxide in the chloroplast. formate:NADP+ oxidoreductase (EC 1.17.1.10), no gene assigned. Evidence and GPR from Uniprot or BRENDA
- Pyruvate + H+, proton + (R)-N6-lipoyl-L-lysyl-[protein] + 0.0210917 prot_G00183 => (R)-N6-(S8-acetyldihydrolipoyl)-L-lysine residue + CO2, carbon dioxide in the chloroplast. pyruvate:[dihydrolipoyllysine-residue acetyltransferase]-lipoyllysine 2-oxidoreductase (decarboxylating, acceptor-acetylating) (EC 1.2.4.1), encoded by ATBur_0_1G36740.
- Pyruvate + H+, proton + (R)-N6-lipoyl-L-lysyl-[protein] + 0.0209608 prot_G00617 => (R)-N6-(S8-acetyldihydrolipoyl)-L-lysine residue + CO2, carbon dioxide in the chloroplast. pyruvate:[dihydrolipoyllysine-residue acetyltransferase]-lipoyllysine 2-oxidoreductase (decarboxylating, acceptor-acetylating) (EC 1.2.4.1), encoded by ATBur_0_2G33460.
- Pyruvate + 2-(alpha-Hydroxyethyl)thiamine diphosphate + 1.04377 prot_G00804 => ThPP, Thiamine pyrophosphate + 2-Acetolactate in the chloroplast. 2-Acetolactate pyruvate-lyase (carboxylating) (reversible) (EC 2.2.1.6), encoded by ATBur_0_3G43990.
- ThPP, Thiamine pyrophosphate + 2-Acetolactate + 1.13234 prot_G00804 => Pyruvate + 2-(alpha-Hydroxyethyl)thiamine diphosphate in the chloroplast. 2-Acetolactate pyruvate-lyase (carboxylating) (EC 2.2.1.6), encoded by ATBur_0_3G43990.
- H+, proton + 2-Oxobutanoate + 2-(alpha-Hydroxyethyl)thiamine diphosphate + 5.09234 prot_G00804 => ThPP, Thiamine pyrophosphate + (S)-2-Aceto-2-hydroxybutanoate in the chloroplast. (S)-2-Aceto-2-hydroxybutanoate pyruvate-lyase (carboxylating) (EC 2.2.1.6), encoded by ATBur_0_3G43990.
- ThPP, Thiamine pyrophosphate + (S)-2-Aceto-2-hydroxybutanoate + 1.13234 prot_G00804 => H+, proton + 2-Oxobutanoate + 2-(alpha-Hydroxyethyl)thiamine diphosphate in the chloroplast. (S)-2-Aceto-2-hydroxybutanoate pyruvate-lyase (carboxylating) (reversible) (EC 2.2.1.6), encoded by ATBur_0_3G43990.
- Phosphoenolpyruvate + H+, proton + Guanosine diphosphate + 0.00474052 prot_G00918 + 0.00459929 prot_G01517 => Pyruvate + Guanosine triphosphate in the chloroplast. GTP:pyruvate 2-O-phosphotransferase (EC 2.7.1.40), encoded by ATBur_0_3G32200 and ATBur_0_5G51800.
- Phosphoenolpyruvate + H+, proton + CDP + 0.00453322 prot_G00325 + 0.00474052 prot_G00918 => Pyruvate + Cytidine triphosphate in the chloroplast. CTP:pyruvate 2-O-phosphotransferase (EC 2.7.1.40), encoded by ATBur_0_1G38820 and ATBur_0_3G32200.
- H+, proton + D-Fructose 6-phosphate + Cytidine triphosphate + 0.226403 prot_G00442 => CDP + Fructose 1,6-bisphosphate in the chloroplast. CTP:D-fructose-6-phosphate 1-phosphotransferase (EC 2.7.1.11), encoded by ATBur_0_2G22030.
- Phosphoenolpyruvate + H+, proton + CDP + 0.00474052 prot_G00918 + 0.00459929 prot_G01517 => Pyruvate + Cytidine triphosphate in the chloroplast. CTP:pyruvate 2-O-phosphotransferase (EC 2.7.1.40), encoded by ATBur_0_3G32200 and ATBur_0_5G51800.
- H+, proton + D-Fructose 6-phosphate + Cytidine triphosphate + 0.226306 prot_G01406 => CDP + Fructose 1,6-bisphosphate in the chloroplast. CTP:D-fructose-6-phosphate 1-phosphotransferase (EC 2.7.1.11), encoded by ATBur_0_5G60320.
- Uridine diphosphate + Phosphoenolpyruvate + H+, proton + 0.00453322 prot_G00325 + 0.00474052 prot_G00918 => Pyruvate + Uridine triphosphate in the chloroplast. UTP:pyruvate 2-O-phosphotransferase (EC 2.7.1.40), encoded by ATBur_0_1G38820 and ATBur_0_3G32200.
- Uridine triphosphate + H+, proton + D-Fructose 6-phosphate + 0.226403 prot_G00442 => Uridine diphosphate + Fructose 1,6-bisphosphate in the chloroplast. UTP:D-fructose-6-phosphate 1-phosphotransferase (EC 2.7.1.11), encoded by ATBur_0_2G22030.
- Uridine diphosphate + Phosphoenolpyruvate + H+, proton + 0.00474052 prot_G00918 + 0.00459929 prot_G01517 => Pyruvate + Uridine triphosphate in the chloroplast. UTP:pyruvate 2-O-phosphotransferase (EC 2.7.1.40), encoded by ATBur_0_3G32200 and ATBur_0_5G51800.
- Uridine triphosphate + H+, proton + D-Fructose 6-phosphate + 0.226306 prot_G01406 => Uridine diphosphate + Fructose 1,6-bisphosphate in the chloroplast. UTP:D-fructose-6-phosphate 1-phosphotransferase (EC 2.7.1.11), encoded by ATBur_0_5G60320.
- Phosphoenolpyruvate + 2 H+, proton + IDP + 0.00453322 prot_G00325 + 0.00474052 prot_G00918 => Pyruvate + ITP in the chloroplast. ITP:pyruvate 2-O-phosphotransferase (EC 2.7.1.40), encoded by ATBur_0_1G38820 and ATBur_0_3G32200.
- ITP + D-Fructose 6-phosphate + 0.226403 prot_G00442 => IDP + Fructose 1,6-bisphosphate in the chloroplast. ITP:D-fructose-6-phosphate 1-phosphotransferase (EC 2.7.1.11), encoded by ATBur_0_2G22030.
- Phosphoenolpyruvate + 2 H+, proton + IDP + 0.00474052 prot_G00918 + 0.00459929 prot_G01517 => Pyruvate + ITP in the chloroplast. ITP:pyruvate 2-O-phosphotransferase (EC 2.7.1.40), encoded by ATBur_0_3G32200 and ATBur_0_5G51800.
- ITP + D-Fructose 6-phosphate + 0.226306 prot_G01406 => IDP + Fructose 1,6-bisphosphate in the chloroplast. ITP:D-fructose-6-phosphate 1-phosphotransferase (EC 2.7.1.11), encoded by ATBur_0_5G60320.
- Adenosine 5-diphosphate + 3 H+, proton + D-Ribose 5-phosphate + 0.44804 prot_standard => Orthophosphate + ADP-ribose in the chloroplast. ADP:D-ribose-5-phosphate adenylyltransferase (EC 2.7.7.35), no gene assigned. Evidence and GPR from Uniprot or BRENDA
- Phosphoenolpyruvate + H+, proton + dADP + 0.00453322 prot_G00325 + 0.00474052 prot_G00918 => Pyruvate + dATP in the chloroplast. dATP:pyruvate 2-O-phosphotransferase (EC 2.7.1.40), encoded by ATBur_0_1G38820 and ATBur_0_3G32200.
- Phosphoenolpyruvate + H+, proton + dADP + 0.00474052 prot_G00918 + 0.00459929 prot_G01517 => Pyruvate + dATP in the chloroplast. dATP:pyruvate 2-O-phosphotransferase (EC 2.7.1.40), encoded by ATBur_0_3G32200 and ATBur_0_5G51800.
- Glutamine + H+, proton + Phenylpyruvate + 0.44804 prot_standard => 2-Oxoglutaramate + Phenylalanine in the chloroplast. L-glutamine:phenylpyruvate aminotransferase (EC 2.6.1.64), no gene assigned. Evidence and GPR from Uniprot or BRENDA
- 2-Oxoglutaramate + Phenylalanine + 0.44804 prot_standard => Glutamine + H+, proton + Phenylpyruvate in the chloroplast. L-glutamine:phenylpyruvate aminotransferase (reversible) (EC 2.6.1.64), no gene assigned. Evidence and GPR from Uniprot or BRENDA
- H+, proton + 10-Formyltetrahydrofolate + 0.0642185 prot_G01097 => H2O, water + 5,10-Methenyltetrahydrofolate in the chloroplast. 5,10-Methenyltetrahydrofolate 5-hydrolase (decyclizing) (reversible) (EC 3.5.4.9), encoded by ATBur_0_4G10710.
- H2O, water + NADPH + 0.44804 prot_standard => (6S)-6beta-Hydroxy-1,4,5,6-tetrahydronicotinamide-adenine dinucleotide phosphate in the chloroplast. spontaneous NADPH damaging; MNXR159750, no gene assigned.
- H2O, water + Adenosine 3',5'-bisphosphate + 0.44804 prot_standard => Adenosine 5-monophosphate + Orthophosphate in the chloroplast. adenosine-3',5'-bisphosphate 3'-phosphohydrolase (EC 3.1.3.7, 3.1.3.97), no gene assigned. Imported from aragem model, gpr from Uniprot
- Adenosine 5-monophosphate + 2 H+, proton + Sulfite + Thioredoxin disulfide + 0.44804 prot_standard => Adenosine 5-phosphosulfate + Thioredoxin in the chloroplast. AMP,sulfite:thioredoxin-disulfide oxidoreductase (adenosine-5'-phosphosulfate-forming) (EC 1.8.4.10), no gene assigned. Evidence and GPR from Uniprot or BRENDA
- Thioredoxin + [Protein]-S-sulfanyl-L-cysteine + 0.44804 prot_standard => H+, proton + Thioredoxin disulfide + [Protein]-L-cysteine + Hydrosulfide in the chloroplast. R12690 (EC 2.8.1.2), no gene assigned. Evidence and GPR from Uniprot or BRENDA
- 3 H+, proton + [PR0101] Isopentenyl_diphosphate + Dimethylallyl_diphosphate + 0.44804 prot_standard => Diphosphate, Pyrophosphate + Neryl diphosphate in the chloroplast. dimethylallyl-diphosphate:isopentenyl-diphosphate dimethylallylcistransferase (EC 2.5.1.142, 2.5.1.28, 2.5.1.92), no gene assigned. Evidence and GPR from Uniprot or BRENDA
- Diphosphate, Pyrophosphate + all-trans-Octaprenyl diphosphate + 27.7594 prot_Q5M731 => [PR0101] Isopentenyl_diphosphate + all-trans-Heptaprenyl diphosphate in the chloroplast. rxn12008 (EC 2.5.1.-), encoded by At1g22940. Imported from aragem model, gpr from Uniprot
- [PR0101] Isopentenyl_diphosphate + all-trans-Hexaprenyl diphosphate + 34.2924 prot_Q5M731 => Diphosphate, Pyrophosphate + all-trans-Heptaprenyl diphosphate in the chloroplast. trans-hexaprenyltranstransferase (EC 2.5.1.-), encoded by At1g22940. Imported from aragem model, gpr from Uniprot
- Diphosphate, Pyrophosphate + all-trans-Octaprenyl diphosphate + 76.9609 prot_Q8S948 => [PR0101] Isopentenyl_diphosphate + all-trans-Heptaprenyl diphosphate in the chloroplast. rxn12008 (EC 2.5.1.-), encoded by At1g78510. Imported from aragem model, gpr from Uniprot
- [PR0101] Isopentenyl_diphosphate + all-trans-Hexaprenyl diphosphate + 80.4705 prot_Q8S948 => Diphosphate, Pyrophosphate + all-trans-Heptaprenyl diphosphate in the chloroplast. trans-hexaprenyltranstransferase (EC 2.5.1.-), encoded by At1g78510. Imported from aragem model, gpr from Uniprot
- Diphosphate, Pyrophosphate + all-trans-Octaprenyl diphosphate + 225.295 prot_Q9ZU77 => [PR0101] Isopentenyl_diphosphate + all-trans-Heptaprenyl diphosphate in the chloroplast. rxn12008 (EC 2.5.1.-), encoded by At2g18620. Imported from aragem model, gpr from Uniprot
- [PR0101] Isopentenyl_diphosphate + all-trans-Hexaprenyl diphosphate + 236.586 prot_Q9ZU77 => Diphosphate, Pyrophosphate + all-trans-Heptaprenyl diphosphate in the chloroplast. trans-hexaprenyltranstransferase (EC 2.5.1.-), encoded by At2g18620. Imported from aragem model, gpr from Uniprot
- Diphosphate, Pyrophosphate + all-trans-Octaprenyl diphosphate + 27.6895 prot_Q9LRR0 => [PR0101] Isopentenyl_diphosphate + all-trans-Heptaprenyl diphosphate in the chloroplast. rxn12008 (EC 2.5.1.-), encoded by At3g14510. Imported from aragem model, gpr from Uniprot
- [PR0101] Isopentenyl_diphosphate + all-trans-Hexaprenyl diphosphate + 28.9043 prot_Q9LRR0 => Diphosphate, Pyrophosphate + all-trans-Heptaprenyl diphosphate in the chloroplast. trans-hexaprenyltranstransferase (EC 2.5.1.-), encoded by At3g14510. Imported from aragem model, gpr from Uniprot
- Diphosphate, Pyrophosphate + all-trans-Octaprenyl diphosphate + 583.832 prot_Q9LUE1 => [PR0101] Isopentenyl_diphosphate + all-trans-Heptaprenyl diphosphate in the chloroplast. rxn12008 (EC 2.5.1.-), encoded by At3g14530. Imported from aragem model, gpr from Uniprot
- [PR0101] Isopentenyl_diphosphate + all-trans-Hexaprenyl diphosphate + 603.511 prot_Q9LUE1 => Diphosphate, Pyrophosphate + all-trans-Heptaprenyl diphosphate in the chloroplast. trans-hexaprenyltranstransferase (EC 2.5.1.-), encoded by At3g14530. Imported from aragem model, gpr from Uniprot
- Diphosphate, Pyrophosphate + all-trans-Octaprenyl diphosphate + 36.6633 prot_Q9LUD9 => [PR0101] Isopentenyl_diphosphate + all-trans-Heptaprenyl diphosphate in the chloroplast. rxn12008 (EC 2.5.1.-), encoded by At3g14550. Imported from aragem model, gpr from Uniprot
- [PR0101] Isopentenyl_diphosphate + all-trans-Hexaprenyl diphosphate + 38.5495 prot_Q9LUD9 => Diphosphate, Pyrophosphate + all-trans-Heptaprenyl diphosphate in the chloroplast. trans-hexaprenyltranstransferase (EC 2.5.1.-), encoded by At3g14550. Imported from aragem model, gpr from Uniprot
- Diphosphate, Pyrophosphate + all-trans-Octaprenyl diphosphate + 37.3429 prot_Q9LIA0 => [PR0101] Isopentenyl_diphosphate + all-trans-Heptaprenyl diphosphate in the chloroplast. rxn12008 (EC 2.5.1.-), encoded by At3g29430. Imported from aragem model, gpr from Uniprot
- [PR0101] Isopentenyl_diphosphate + all-trans-Hexaprenyl diphosphate + 39.4941 prot_Q9LIA0 => Diphosphate, Pyrophosphate + all-trans-Heptaprenyl diphosphate in the chloroplast. trans-hexaprenyltranstransferase (EC 2.5.1.-), encoded by At3g29430. Imported from aragem model, gpr from Uniprot
- Diphosphate, Pyrophosphate + all-trans-Octaprenyl diphosphate + 93.9666 prot_Q9LHR4 => [PR0101] Isopentenyl_diphosphate + all-trans-Heptaprenyl diphosphate in the chloroplast. rxn12008 (EC 2.5.1.-), encoded by At3g32040. Imported from aragem model, gpr from Uniprot
- [PR0101] Isopentenyl_diphosphate + all-trans-Hexaprenyl diphosphate + 98.4127 prot_Q9LHR4 => Diphosphate, Pyrophosphate + all-trans-Heptaprenyl diphosphate in the chloroplast. trans-hexaprenyltranstransferase (EC 2.5.1.-), encoded by At3g32040. Imported from aragem model, gpr from Uniprot
- Diphosphate, Pyrophosphate + all-trans-Octaprenyl diphosphate + 22.3278 prot_P34802 => [PR0101] Isopentenyl_diphosphate + all-trans-Heptaprenyl diphosphate in the chloroplast. rxn12008 (EC 2.5.1.-), encoded by At4g36810. Imported from aragem model, gpr from Uniprot
- [PR0101] Isopentenyl_diphosphate + all-trans-Hexaprenyl diphosphate + 23.8807 prot_P34802 => Diphosphate, Pyrophosphate + all-trans-Heptaprenyl diphosphate in the chloroplast. trans-hexaprenyltranstransferase (EC 2.5.1.-), encoded by At4g36810. Imported from aragem model, gpr from Uniprot
- Diphosphate, Pyrophosphate + 2-cis,6-cis-Farnesyl diphosphate + 0.44804 prot_standard => [PR0101] Isopentenyl_diphosphate + Neryl diphosphate in the chloroplast. (reversible) (EC 2.5.1.142, 2.5.1.92), no gene assigned.
- [PR0101] Isopentenyl_diphosphate + all-trans-Pentaprenyl diphosphate + 39.6107 prot_Q5M731 => Diphosphate, Pyrophosphate + all-trans-Hexaprenyl diphosphate in the chloroplast. PPTT (EC 2.5.1.-), encoded by At1g22940. Imported from aragem model, gpr from Uniprot
- Diphosphate, Pyrophosphate + Nerylneryl diphosphate + 0.44804 prot_standard => [PR0101] Isopentenyl_diphosphate + 2-cis,6-cis-Farnesyl diphosphate in the chloroplast. (reversible) (EC 2.5.1.142), no gene assigned.
- [PR0101] Isopentenyl_diphosphate + all-trans-Pentaprenyl diphosphate + 83.1799 prot_Q8S948 => Diphosphate, Pyrophosphate + all-trans-Hexaprenyl diphosphate in the chloroplast. PPTT (EC 2.5.1.-), encoded by At1g78510. Imported from aragem model, gpr from Uniprot
- [PR0101] Isopentenyl_diphosphate + all-trans-Pentaprenyl diphosphate + 244.955 prot_Q9ZU77 => Diphosphate, Pyrophosphate + all-trans-Hexaprenyl diphosphate in the chloroplast. PPTT (EC 2.5.1.-), encoded by At2g18620. Imported from aragem model, gpr from Uniprot
- [PR0101] Isopentenyl_diphosphate + all-trans-Pentaprenyl diphosphate + 29.8548 prot_Q9LRR0 => Diphosphate, Pyrophosphate + all-trans-Hexaprenyl diphosphate in the chloroplast. PPTT (EC 2.5.1.-), encoded by At3g14510. Imported from aragem model, gpr from Uniprot
- [PR0101] Isopentenyl_diphosphate + all-trans-Pentaprenyl diphosphate + 617.385 prot_Q9LUE1 => Diphosphate, Pyrophosphate + all-trans-Hexaprenyl diphosphate in the chloroplast. PPTT (EC 2.5.1.-), encoded by At3g14530. Imported from aragem model, gpr from Uniprot
- [PR0101] Isopentenyl_diphosphate + all-trans-Pentaprenyl diphosphate + 40.0223 prot_Q9LUD9 => Diphosphate, Pyrophosphate + all-trans-Hexaprenyl diphosphate in the chloroplast. PPTT (EC 2.5.1.-), encoded by At3g14550. Imported from aragem model, gpr from Uniprot
- [PR0101] Isopentenyl_diphosphate + all-trans-Pentaprenyl diphosphate + 41.1821 prot_Q9LIA0 => Diphosphate, Pyrophosphate + all-trans-Hexaprenyl diphosphate in the chloroplast. PPTT (EC 2.5.1.-), encoded by At3g29430. Imported from aragem model, gpr from Uniprot
- [PR0101] Isopentenyl_diphosphate + all-trans-Pentaprenyl diphosphate + 101.841 prot_Q9LHR4 => Diphosphate, Pyrophosphate + all-trans-Hexaprenyl diphosphate in the chloroplast. PPTT (EC 2.5.1.-), encoded by At3g32040. Imported from aragem model, gpr from Uniprot
- [PR0101] Isopentenyl_diphosphate + all-trans-Pentaprenyl diphosphate + 24.8043 prot_P34802 => Diphosphate, Pyrophosphate + all-trans-Hexaprenyl diphosphate in the chloroplast. PPTT (EC 2.5.1.-), encoded by At4g36810. Imported from aragem model, gpr from Uniprot
- [PR0101] Isopentenyl_diphosphate + all-trans-Octaprenyl diphosphate + 27.7594 prot_Q5M731 => Diphosphate, Pyrophosphate + all-trans-Nonaprenyl diphosphate in the chloroplast. (E)-octaprenyl-diphosphate:isopentenyl-diphosphate octaprenyltranstransferase (EC 2.5.1.-), encoded by At1g22940. Imported from aragem model, gpr from Uniprot
- [PR0101] Isopentenyl_diphosphate + all-trans-Octaprenyl diphosphate + 76.9609 prot_Q8S948 => Diphosphate, Pyrophosphate + all-trans-Nonaprenyl diphosphate in the chloroplast. (E)-octaprenyl-diphosphate:isopentenyl-diphosphate octaprenyltranstransferase (EC 2.5.1.-), encoded by At1g78510. Imported from aragem model, gpr from Uniprot
- [PR0101] Isopentenyl_diphosphate + all-trans-Octaprenyl diphosphate + 225.295 prot_Q9ZU77 => Diphosphate, Pyrophosphate + all-trans-Nonaprenyl diphosphate in the chloroplast. (E)-octaprenyl-diphosphate:isopentenyl-diphosphate octaprenyltranstransferase (EC 2.5.1.-), encoded by At2g18620. Imported from aragem model, gpr from Uniprot
- [PR0101] Isopentenyl_diphosphate + all-trans-Octaprenyl diphosphate + 27.6895 prot_Q9LRR0 => Diphosphate, Pyrophosphate + all-trans-Nonaprenyl diphosphate in the chloroplast. (E)-octaprenyl-diphosphate:isopentenyl-diphosphate octaprenyltranstransferase (EC 2.5.1.-), encoded by At3g14510. Imported from aragem model, gpr from Uniprot
- [PR0101] Isopentenyl_diphosphate + all-trans-Octaprenyl diphosphate + 583.832 prot_Q9LUE1 => Diphosphate, Pyrophosphate + all-trans-Nonaprenyl diphosphate in the chloroplast. (E)-octaprenyl-diphosphate:isopentenyl-diphosphate octaprenyltranstransferase (EC 2.5.1.-), encoded by At3g14530. Imported from aragem model, gpr from Uniprot
- [PR0101] Isopentenyl_diphosphate + all-trans-Octaprenyl diphosphate + 36.6633 prot_Q9LUD9 => Diphosphate, Pyrophosphate + all-trans-Nonaprenyl diphosphate in the chloroplast. (E)-octaprenyl-diphosphate:isopentenyl-diphosphate octaprenyltranstransferase (EC 2.5.1.-), encoded by At3g14550. Imported from aragem model, gpr from Uniprot
- [PR0101] Isopentenyl_diphosphate + all-trans-Octaprenyl diphosphate + 37.3429 prot_Q9LIA0 => Diphosphate, Pyrophosphate + all-trans-Nonaprenyl diphosphate in the chloroplast. (E)-octaprenyl-diphosphate:isopentenyl-diphosphate octaprenyltranstransferase (EC 2.5.1.-), encoded by At3g29430. Imported from aragem model, gpr from Uniprot
- [PR0101] Isopentenyl_diphosphate + all-trans-Octaprenyl diphosphate + 93.9666 prot_Q9LHR4 => Diphosphate, Pyrophosphate + all-trans-Nonaprenyl diphosphate in the chloroplast. (E)-octaprenyl-diphosphate:isopentenyl-diphosphate octaprenyltranstransferase (EC 2.5.1.-), encoded by At3g32040. Imported from aragem model, gpr from Uniprot
- [PR0101] Isopentenyl_diphosphate + all-trans-Octaprenyl diphosphate + 22.3278 prot_P34802 => Diphosphate, Pyrophosphate + all-trans-Nonaprenyl diphosphate in the chloroplast. (E)-octaprenyl-diphosphate:isopentenyl-diphosphate octaprenyltranstransferase (EC 2.5.1.-), encoded by At4g36810. Imported from aragem model, gpr from Uniprot
- [PR0101] Isopentenyl_diphosphate + Neryl diphosphate + 0.44804 prot_standard => Diphosphate, Pyrophosphate + 2-cis,6-cis-Farnesyl diphosphate in the chloroplast. R12638 (EC 2.5.1.142, 2.5.1.92), no gene assigned.
- [PR0101] Isopentenyl_diphosphate + 2-cis,6-cis-Farnesyl diphosphate + 0.44804 prot_standard => Diphosphate, Pyrophosphate + Nerylneryl diphosphate in the chloroplast. R12639 (EC 2.5.1.142), no gene assigned.
- [PR0101] Isopentenyl_diphosphate + all-trans-Heptaprenyl diphosphate + 36.0549 prot_Q5M731 => Diphosphate, Pyrophosphate + all-trans-Octaprenyl diphosphate in the chloroplast. (E)-heptaprenyl-diphosphate:isopentenyl-diphosphate heptaprenyltranstransferase, encoded by At1g22940.
- [PR0101] Isopentenyl_diphosphate + all-trans-Heptaprenyl diphosphate + 0.4159 prot_Q8S948 => Diphosphate, Pyrophosphate + all-trans-Octaprenyl diphosphate in the chloroplast. (E)-heptaprenyl-diphosphate:isopentenyl-diphosphate heptaprenyltranstransferase, encoded by At1g78510.
- [PR0101] Isopentenyl_diphosphate + all-trans-Heptaprenyl diphosphate + 9.44192 prot_Q9ZU77 => Diphosphate, Pyrophosphate + all-trans-Octaprenyl diphosphate in the chloroplast. (E)-heptaprenyl-diphosphate:isopentenyl-diphosphate heptaprenyltranstransferase, encoded by At2g18620.
- [PR0101] Isopentenyl_diphosphate + all-trans-Heptaprenyl diphosphate + 9.82222 prot_Q9LRR0 => Diphosphate, Pyrophosphate + all-trans-Octaprenyl diphosphate in the chloroplast. (E)-heptaprenyl-diphosphate:isopentenyl-diphosphate heptaprenyltranstransferase, encoded by At3g14510.
- [PR0101] Isopentenyl_diphosphate + all-trans-Heptaprenyl diphosphate + 9.76591 prot_Q9LUE1 => Diphosphate, Pyrophosphate + all-trans-Octaprenyl diphosphate in the chloroplast. (E)-heptaprenyl-diphosphate:isopentenyl-diphosphate heptaprenyltranstransferase, encoded by At3g14530.
- [PR0101] Isopentenyl_diphosphate + all-trans-Heptaprenyl diphosphate + 9.80909 prot_Q9LUD9 => Diphosphate, Pyrophosphate + all-trans-Octaprenyl diphosphate in the chloroplast. (E)-heptaprenyl-diphosphate:isopentenyl-diphosphate heptaprenyltranstransferase, encoded by At3g14550.
- [PR0101] Isopentenyl_diphosphate + all-trans-Heptaprenyl diphosphate + 9.72273 prot_Q9LIA0 => Diphosphate, Pyrophosphate + all-trans-Octaprenyl diphosphate in the chloroplast. (E)-heptaprenyl-diphosphate:isopentenyl-diphosphate heptaprenyltranstransferase, encoded by At3g29430.
- [PR0101] Isopentenyl_diphosphate + all-trans-Heptaprenyl diphosphate + 9.83232 prot_Q9LHR4 => Diphosphate, Pyrophosphate + all-trans-Octaprenyl diphosphate in the chloroplast. (E)-heptaprenyl-diphosphate:isopentenyl-diphosphate heptaprenyltranstransferase, encoded by At3g32040.
- [PR0101] Isopentenyl_diphosphate + all-trans-Heptaprenyl diphosphate + 10.1449 prot_P34802 => Diphosphate, Pyrophosphate + all-trans-Octaprenyl diphosphate in the chloroplast. (E)-heptaprenyl-diphosphate:isopentenyl-diphosphate heptaprenyltranstransferase, encoded by At4g36810.
- Phosphoenolpyruvate + 2 H+, proton + dGDP + 0.00542854 prot_Q93Z53 + 0.00564667 prot_Q9LIK0 => Pyruvate + dGTP in the chloroplast. dGTP:pyruvate 2-O-phosphotransferase (EC 2.7.1.40), encoded by At1g32440 and At3g22960.
- Phosphoenolpyruvate + 2 H+, proton + dGDP + 0.00550718 prot_Q9FLW9 + 0.00564667 prot_Q9LIK0 => Pyruvate + dGTP in the chloroplast. dGTP:pyruvate 2-O-phosphotransferase (EC 2.7.1.40), encoded by At3g22960 and At5g52920.
- NADPH + H+, proton + Thioredoxin disulfide + 0.14108 prot_O22229 => NADP+ + Thioredoxin in the chloroplast. NADPH:oxidized-thioredoxin oxidoreductase (EC 1.8.1.9), encoded by At2g41680.
- 2 H+, proton + beta-D-glucose 6-phosphate + 0.00466817 prot_G01130 => D-Fructose 6-phosphate in the chloroplast. beta-D-Glucose 6-phosphate ketol-isomerase (EC 5.3.1.9), encoded by ATBur_0_4G31710.
- D-Fructose 6-phosphate + 0.0239154 prot_G01130 => 2 H+, proton + beta-D-glucose 6-phosphate in the chloroplast. beta-D-Glucose 6-phosphate ketol-isomerase (reversible) (EC 5.3.1.9), encoded by ATBur_0_4G31710.
- Orthophosphate + H+, proton + Guanosine 3',5'-bis(diphosphate) + 0.44804 prot_standard => H2O, water + Guanosine 3'-diphosphate 5'-triphosphate in the chloroplast. guanosine 3'-diphosphate 5'-triphosphate 5'-phosphohydrolase (reversible) (EC 3.6.1.11, 3.6.1.40), no gene assigned. GPR unknown but connects pppGpp and ppGpp, and for both there is evidence in the chloroplast
- H2O, water + Sucrose + 0.0138969 prot_Q9FK88 => D-Fructose + alpha-D-Glucose in the chloroplast. sucrose alpha-glucohydrolase (EC 3.2.1.20, 3.2.1.26, 3.2.1.48), encoded by At5g22510. Imported from aragem model, gpr from Uniprot
- D-Fructose + ADP-Glucose + 0.647426 prot_Q00917 => Adenosine 5-diphosphate + H+, proton + Sucrose in the chloroplast. ADP-glucose:D-fructose 2-alpha-D-glucosyltransferase (reversible) (EC 2.4.1.13), encoded by At5g49190. Evidence and GPR from Uniprot or BRENDA
- Adenosine 5-diphosphate + H+, proton + Sucrose + 0.647426 prot_Q00917 => D-Fructose + ADP-Glucose in the chloroplast. ADP-glucose:D-fructose 2-alpha-D-glucosyltransferase (EC 2.4.1.13), encoded by At5g49190. Evidence and GPR from Uniprot or BRENDA
- Adenosine 5-triphosphate + H+, proton + Adenylyl selenate + 0.0304197 prot_Q43295 => Adenosine 5-diphosphate + 3'-Phosphoadenylyl selenate in the chloroplast. ATP:adenylylsulfate 3'-phosphotransferase (EC 2.7.1.25), encoded by At2g14750. Imported from aragem model, gpr from Uniprot